One subsystem of Path2Models BMID000000141855, a genome-scale metabolic model of Streptococcus thermophilus (strain ATCC BAA-250 / LMG 18311): 22 reactions and 33 genes.
The model assigns no subsystems; reactions are grouped by the KEGG pathway of their KEGG reaction, so a group may be only a fragment of its pathway. Arrows are two-way because the pipeline did not curate directions.

- H2O + L-glutamine zwitterion + 5-phosphoribosyl diphosphate <=> diphosphate(3-) + 5-phosphonato-D-ribosylaminium(1-) + L-glutamate in the intracellular. 5-phosphoribosylamine:diphosphate phospho-alpha-D-ribosyltransferase (glutamate-amidating) (EC 2.4.2.14), encoded by stu0032 or MetaCyc_GI6K_53_MONOMER.
- H2O + 2 ATP + L-glutamine zwitterion + bicarbonate <=> 2 H(+) + carbamoyl phosphate(2-) + 2 ADP + L-glutamate + phosphate in the intracellular. hydrogen-carbonate:L-glutamine amido-ligase (ADP-forming, carbamate-phosphorylating) (EC 6.3.5.5), encoded by stu0526 or stu0527 or MetaCyc_GI6K_570_MONOMER or MetaCyc_GI6K_571_MONOMER.
- H(+) + N-carbamoyl-L-aspartate(2-) + phosphate <=> carbamoyl phosphate(2-) + L-aspartate(1-) in the intracellular. carbamoyl-phosphate:L-aspartate carbamoyltransferase (EC 2.1.3.2), encoded by stu0525 or MetaCyc_GI6K_569_MONOMER.
- H(+) + IMP(2-) + L-aspartate(1-) + GTP <=> 2 H(+) + GDP(2-) + N(6)-(1,2-dicarboxylatoethyl)-AMP(4-) + phosphate in the intracellular. IMP:L-aspartate ligase (GDP-forming) (EC 6.3.4.4), encoded by stu1940 or MetaCyc_GI6K_1888_MONOMER.
- AMP + fumarate(2-) <=> N(6)-(1,2-dicarboxylatoethyl)-AMP(4-) in the intracellular. N6-(1,2-dicarboxyethyl)AMP AMP-lyase (fumarate-forming) (EC 4.3.2.2), encoded by stu0045 or MetaCyc_GI6K_66_MONOMER.
- H(+) + diphosphate(3-) + AMP + L-asparagine zwitterion <=> NH4(+) + ATP + L-aspartate(1-) in the intracellular. L-aspartate:ammonia ligase (AMP-forming) (EC 6.3.1.1, 6.3.5.4), encoded by stu0377 or stu1724 or MetaCyc_GI6K_432_MONOMER.
- NH4(+) + L-aspartate(1-) <=> L-asparagine zwitterion + H2O in the intracellular. L-Asparagine amidohydrolase (EC 3.5.1.1, 3.5.1.38, 3.5.5.4), encoded by stu1724 or stu0377 or MetaCyc_GI6K_1667_MONOMER.
- H2O + ATP + L-glutamine zwitterion + L-aspartate(1-) <=> H(+) + diphosphate(3-) + AMP + L-asparagine zwitterion + L-glutamate in the intracellular. L-aspartate:L-glutamine amido-ligase (AMP-forming) (EC 6.3.5.4), encoded by stu0377 or stu1724.
- pyruvate + L-glutamate <=> 2-oxoglutarate + L-alanine zwitterion in the intracellular. L-Alanine:2-oxoglutarate aminotransferase (EC 2.6.1.2), encoded by stu1636 or stu0556 or MetaCyc_GI6K_1583_MONOMER.
- H2O + NADP(+) + L-glutamate <=> H(+) + NH4(+) + 2-oxoglutarate + NADPH in the intracellular. L-Glutamate:NADP+ oxidoreductase (deaminating) (EC 1.4.1.13, 1.4.1.2, 1.4.1.3, 1.4.1.4), encoded by stu0430 or MetaCyc_GI6K_480_MONOMER.
- H2O + NAD(+) + L-glutamate <=> H(+) + NADH(2-) + NH4(+) + 2-oxoglutarate in the intracellular. L-glutamate:NAD+ oxidoreductase (deaminating) (EC 1.4.1.2, 1.4.1.3, 1.4.1.4), encoded by stu0430.
- H(+) + NADH(2-) + 2-oxoglutarate + L-glutamine zwitterion <=> NAD(+) + 2 L-glutamate in the intracellular. L-glutamate:NAD+ oxidoreductase (transaminating) (EC 1.4.1.14), encoded by stu0430.
- H(+) + L-glutamine zwitterion + ADP + phosphate <=> NH4(+) + ATP + L-glutamate in the intracellular. L-Glutamate:ammonia ligase (ADP-forming) (EC 6.3.1.2), encoded by stu1776 or MetaCyc_GI6K_1719_MONOMER.
- L-glutamine zwitterion + beta-D-fructofuranose 6-phosphate(2-) <=> 2-ammonio-2-deoxy-D-glucopyranose 6-phosphate(1-) + L-glutamate in the intracellular. L-glutamine:D-fructose-6-phosphate isomerase (deaminating) (EC 2.6.1.16), encoded by stu0873 or stu0541 or MetaCyc_GI6K_881_MONOMER.
- H2O + L-glutamine zwitterion <=> NH4(+) + L-glutamate in the intracellular. L-Glutamine amidohydrolase (EC 1.4.1.13, 1.4.7.1, 3.5.1.2, 3.5.1.38, 4.3.3.6, 6.3.5.4, 6.3.5.5), encoded by stu1776 or MetaCyc_GI6K_570_MONOMER or MetaCyc_GI6K_571_MONOMER.
- H(+) + 2-oxoglutarate + L-glutamine zwitterion + NADPH <=> NADP(+) + 2 L-glutamate in the intracellular. L-Glutamate:NADP+ oxidoreductase (transaminating) (EC 1.4.1.13), encoded by stu0430.
- oxaloacetate + L-glutamate <=> 2-oxoglutarate + L-aspartate(1-) in the intracellular. L-Aspartate:2-oxoglutarate aminotransferase (EC 2.6.1.1), encoded by stu1636 or MetaCyc_GI6K_833_MONOMER.
- H(+) + diphosphate(3-) + AMP + (N(omega)-L-arginino)succinate(1-) <=> L-citrulline zwitterion + ATP + L-aspartate(1-) in the intracellular. L-Citrulline:L-aspartate ligase (AMP-forming) (EC 6.3.4.5), encoded by stu1813 or MetaCyc_GI6K_1762_MONOMER.
- pyruvate + L-aspartate(1-) <=> L-alanine zwitterion + oxaloacetate in the intracellular. L-alanine:oxaloacetate aminotransferase (EC 2.6.1.12), encoded by stu0556 or stu1636.
- H2O + L-alanine zwitterion + NAD(+) <=> H(+) + NADH(2-) + NH4(+) + pyruvate in the intracellular. L-Alanine:NAD+ oxidoreductase (deaminating) (EC 1.4.1.1), encoded by stu0556 or stu1636 or MetaCyc_GI6K_597_MONOMER or MetaCyc_GI6K_598_MONOMER.
- pyruvate + glycine <=> L-alanine zwitterion + glyoxylate in the intracellular. L-Alanine:glyoxylate aminotransferase (EC 2.6.1.44), encoded by stu0556 or stu1636.
- L-argininium(1+) + fumarate(2-) <=> (N(omega)-L-arginino)succinate(1-) in the intracellular. 2-(Nomega-L-arginino)succinate arginine-lyase (fumarate-forming) (EC 4.3.2.1), encoded by stu1812 or MetaCyc_GI6K_1761_MONOMER.

Genes: stu0032, MetaCyc_GI6K_53_MONOMER, stu0045, MetaCyc_GI6K_66_MONOMER, stu1940, MetaCyc_GI6K_1888_MONOMER, stu0526, stu0527, MetaCyc_GI6K_570_MONOMER, MetaCyc_GI6K_571_MONOMER, stu0525, MetaCyc_GI6K_569_MONOMER, stu0377, stu1724, MetaCyc_GI6K_432_MONOMER, MetaCyc_GI6K_1667_MONOMER, stu1813, MetaCyc_GI6K_1762_MONOMER, stu1812, MetaCyc_GI6K_1761_MONOMER, stu1636, stu0556, MetaCyc_GI6K_1583_MONOMER, MetaCyc_GI6K_597_MONOMER, MetaCyc_GI6K_598_MONOMER, stu0430, MetaCyc_GI6K_480_MONOMER, stu1776, MetaCyc_GI6K_1719_MONOMER, stu0873, stu0541, MetaCyc_GI6K_881_MONOMER, MetaCyc_GI6K_833_MONOMER

Subsystem: Alanine, aspartate and glutamate metabolism